One subsystem of output_pathwaytools_LF82 (PaulineGHG/aucomana), a genome-scale metabolic model of an organism or community that the file does not name: 3 reactions and 1 gene.

1. RXN-19338
   a [reduced flavoprotein] + 2 [corrinoid adenosyltranferase]-cob(II)inamide -> an [oxidized flavoprotein] + 2 H+ + 2 [corrinoid adenosyltranferase]-cob(I)inamide  (cytosol)

2. Cob(I)yrinic acid a,c-diamide adenosyltransferase
   2 ATP + 2 [corrinoid adenosyltranferase]-cob(I)inamide -> 2 adenosylcobinamide + 2 triphosphate + 2 a  (cytosol)
   Genes: LF82_0253

3. Cob(I)yrinic acid a,c-diamide adenosyltransferase
   cob(II)inamide + a -> [corrinoid adenosyltranferase]-cob(II)inamide  (cytosol)
   Genes: LF82_0253

Subsystem: adenosylcobinamideGDP salvage from cobinamide II